One subsystem of AGORA2 Escherichia coli O104 H4 str 09 7901, a genome-scale metabolic model of Escherichia coli O104 H4 str 09 7901, version 2.01: 30 reactions and 42 genes.

1. homoserine O-succinyltransferase, EC 2.3.1.46
   L-homoserine + Succinyl-CoA => Coenzyme A + O-Succinyl-L-homoserine  (cytosol)
   Genes: 1048266.3.4953.peg

2. O-succinylhomoserine lyase reversible, EC 4.2.99.9
   L-cysteine + O-Succinyl-L-homoserine <=> L-cystathionine + proton + Succinate  (cytosol)
   Genes: EUEG_RS01495 or WP_001297633.1

3. cystathionine b-lyase, EC 4.4.1.8
   L-cystathionine + Water => L-homocysteine + Ammonium + Pyruvate  (cytosol)
   Genes: 1048266.3.3916_18.peg

4. Adenosylhomocysteinase, EC 3.3.1.1
   S-Adenosyl-L-homocysteine + Water <=> Adenosine + L-homocysteine  (cytosol)
   Genes: WP_001007142.1

5. Cystathionine Beta-Synthase, EC 4.2.1.22
   L-homocysteine + L-serine => L-cystathionine + Water  (cytosol)
   Genes: 1048266.3.3210_5.peg or 1048266.3.3216_7.peg

6. Methionine Synthase, EC 2.1.1.13
   5-Methyltetrahydrofolate + L-homocysteine => proton + L-methionine + 5,6,7,8-Tetrahydrofolate  (cytosol)
   Genes: 1048266.3.4959.peg

7. Methionine Adenosyltransferase, EC 2.5.1.6
   ATP + Water + L-methionine => S-Adenosyl-L-methionine + hydrogenphosphate + Diphosphate  (cytosol)
   Genes: EUEG_RS06920 or EUEG_RS28575

8. Methyltransferase, EC 2.1.1.-
   5 Methyltetrahydropteroyltri L glutamate + S-Adenosyl-L-homocysteine + proton <=> S-Adenosyl-L-methionine + Tetrahydropteroyltri L glutamate  (cytosol)
   Genes: WP_000153961.1 or EUEG_RS02050

9. S-adenosyl-L-methionine:(S)-coclaurine-N-methyltransferase
   S-Adenosyl-L-methionine + (S)-Coclaurine <=> S-Adenosyl-L-homocysteine + proton + (S)-N-Methylcoclaurine  (cytosol)
   Genes: EUEG_RS14595 or WP_001286556.1

10. S-adenosylhomocysteine nucleosidase reversible, EC 3.2.2.9
   S-Adenosyl-L-homocysteine + Water <=> Adenine + S-Ribosyl-L-homocysteine  (cytosol)
   Genes: EUEG_RS22150 and EUEG_RS22150

11. S-ribosylhomocysteine cleavage enzyme, EC 4.4.1.21
   S-Ribosyl-L-homocysteine => 4,5-dihydroxy-2,3-pentanedione + L-homocysteine  (cytosol)
   Genes: EUEG_RS08255 or WP_001130210.1

12. 5 methyltetrahydropteroyltriglutamate homocysteine S methyltransferase, EC 2.1.1.14
   5 Methyltetrahydropteroyltri L glutamate + L-homocysteine => L-methionine + Tetrahydropteroyltri L glutamate  (cytosol)
   Genes: 1048266.3.4772_18.peg

13. methionine g lyase, EC 4.4.1.11
   Water + L-methionine => 2-Oxobutanoate + Methanethiol + Ammonium  (cytosol)
   Genes: EUEG_RS12405

14. O-succinylhomoserine lyase (elimination), reversible, EC 4.2.99.9
   Water + O-Succinyl-L-homoserine <=> 2-Oxobutanoate + proton + Ammonium + Succinate  (cytosol)
   Genes: WP_001297633.1 or EUEG_RS01495

15. L-methionine methanethiol-lyase
   L-methionine <=> 2-Aminobut-2-enoate + Methanethiol  (cytosol)
   Genes: EUEG_RS12405

16. L-methionine-S-oxide reductase, reversible, EC 1.8.4.13, 1.8.4.14
   L-Methionine Sulfoxide + Reduced thioredoxin <=> Water + L-methionine + Oxidized thioredoxin  (cytosol)
   Genes: EUEG_RS23745

17. cysteine synthase (Thiosulfate), EC 2.5.1.47
   O-Acetyl-L-serine + Reduced thioredoxin + thiosulfate(2-) <=> Acetate + L-cysteine + proton + Sulfite + Oxidized thioredoxin  (cytosol)
   Genes: EUEG_RS09465

18. Cysteine Desulfhydrase, EC 4.4.1.1
   L-cysteine + Water => Hydrogen sulfide + Ammonium + Pyruvate  (cytosol)
   Genes: WP_001315867.1 or EUEG_RS06175

19. cysteine synthase, EC 2.5.1.47
   O-Acetyl-L-serine + Hydrogen sulfide => Acetate + L-cysteine + proton  (cytosol)
   Genes: 1048266.3.3210_5.peg or 1048266.3.3216_7.peg

20. Cysteine Transaminase, EC 2.6.1.1, 2.6.1.3
   2-Oxoglutarate + L-cysteine <=> L-glutamate + 3-mercaptopyruvate  (cytosol)
   Genes: WP_000612044.1

21. 2-keto-4-methylthiobutyrate transamination, EC 2.6.1.5, 2.6.1.57
   2-keto-4-methylthiobutyrate + L-glutamate => 2-Oxoglutarate + L-methionine  (cytosol)
   Genes: EUEG_RS20015

22. 3-Mercaptopyruvate:Cyanide Sulfurtransferase, EC 2.8.1.2
   3-mercaptopyruvate + Sulfite => Pyruvate + thiosulfate(2-)  (cytosol)
   Genes: EUEG_RS18920 or WP_000951213.1

23. 3-sulfolactate bisulfite-lyase
   3-Sulfolactate <=> proton + Pyruvate + Sulfite  (cytosol)
   Genes: WP_001237796.1 or EUEG_RS13755

24. 3-Mercaptolactate:NAD+ Oxidoreductase, EC 1.1.1.27
   3-Mercaptolactate + Nicotinamide adenine dinucleotide <=> proton + 3-mercaptopyruvate + Nicotinamide adenine dinucleotide - reduced  (cytosol)
   Genes: EUEG_RS03175

25. 3-Mercaptopyruvate Sulfurtransferase, EC 2.8.1.2
   hydrogen cyanide + 3-mercaptopyruvate => proton + Pyruvate + thiocyanate  (cytosol)
   Genes: WP_000951213.1 or EUEG_RS18920

26. O-Acetyl-L-homoserine succinate-lyase (adding cysteine), EC 2.5.1.48
   O-Acetyl-L-homoserine + L-cysteine => Acetate + L-cystathionine + proton  (cytosol)
   Genes: 1048266.3.4887.peg

27. S-adenosyl-L-methionine:S-adenosyl-L-methionine 3-amino-3-carboxypropyltransferase
   3 S-Adenosyl-L-methionine <=> 3 5-Methylthioadenosine + 4 proton + Nicotianamine  (cytosol)
   Genes: EUEG_RS09465

28. RE3009C
   Phosphoadenosine phosphosulfate + Reduced thioredoxin => 2 proton + adenosine 3,5-bismonophosphate(4-) + Sulfite + Oxidized thioredoxin  (cytosol)
   Genes: (unknown gene and EUEG_RS07845) or (WP_000213043.1 or WP_000526492.1)

29. Serine acetyltransferase (EC 2.3.1.30)
   Acetyl-CoA + L-serine => O-Acetyl-L-serine + Coenzyme A  (cytosol)
   Genes: 1048266.3.3068_1.peg or 1048266.3.4552_1.peg or 1048266.3.772_4.peg

30. L-Serine Ammonia-Lyase Ec:4.3.1.17
   L-serine => Ammonium + Pyruvate  (cytosol)
   Genes: WP_000624298.1 or WP_000622115.1 or ((EUEG_RS05680 or EUEG_RS07675 or EUEG_RS12925) and (EUEG_RS12925 or EUEG_RS07675 or EUEG_RS05680))

Genes: WP_000153961.1, EUEG_RS02050, WP_001007142.1, EUEG_RS22150, EUEG_RS14595, WP_001286556.1, EUEG_RS09465, WP_001315867.1, EUEG_RS06175, 1048266.3.3210_5.peg, 1048266.3.3216_7.peg, WP_000612044.1, 1048266.3.3916_18.peg, EUEG_RS18920, WP_000951213.1, 1048266.3.4953.peg, EUEG_RS03175, EUEG_RS06920, EUEG_RS28575, 1048266.3.4887.peg, EUEG_RS12405, 1048266.3.4959.peg, EUEG_RS23745, 1048266.3.4772_18.peg, EUEG_RS07845, WP_000213043.1, WP_000526492.1, EUEG_RS08255, WP_001130210.1, 1048266.3.3068_1.peg, 1048266.3.4552_1.peg, 1048266.3.772_4.peg, EUEG_RS01495, WP_001297633.1, WP_001237796.1, EUEG_RS13755, EUEG_RS20015, WP_000624298.1, WP_000622115.1, EUEG_RS05680, EUEG_RS07675, EUEG_RS12925

Subsystem: Methionine and cysteine metabolism